Riboflavin metabolism in Streptococcus oralis ATCC 35037
Subsystem of 655813.19 (emmamglass/ProbioticsAndWomensHealth), a genome-scale metabolic model of Streptococcus oralis ATCC 35037. It holds 4 reactions and 11 genes.
The model file names no subsystems; reactions are grouped by the subsystem or pathway that their identifiers have in BiGG, VMH, KEGG or MetaCyc, so a group may be only a fragment of its pathway.
Gene identifiers with a prefix, such as pchi:PC41400_25605, appear to be sequence matches in KEGG and can belong to other species.

1. 5-amino-6-(5-phosphoribitylamino)uracil phosphatase, EC 3.1.3.-, 3.1.3.104
   5-Amino-6--5-phosphoribitylaminouracil + H2O → 4--1-D-Ribitylamino-5-aminouracil + Phosphate  (cytosol)
   Genes: pchi:PC41400_25605 or jda:BW727_101318 or bmur:ABE28_012430 or erm:EYR00_04730 or tap:GZ22_16175 or and:GRQ40_04100 or ssah:HSISS4_00894 or ocn:CUC15_14390 or stv:V470_01015

2. Fmn Hydrolase, EC 3.1.3.-, 3.1.3.102, 3.1.3.2
   FMN + H2O → Riboflavin + Phosphate + H+  (cytosol)
   Genes: jda:BW727_101318 or erm:EYR00_04730 or ssah:HSISS4_00894

3. ATP:riboflavin 5'-phosphotransferase, EC 2.7.1.26
   ATP + Riboflavin ⇌ ADP + FMN  (cytosol)
   Genes: sbr:SY1_23010 or strn:SNAG_0903

4. ATP:FMN adenylyltransferase, EC 2.7.7.2
   ATP + FMN → PPi + FAD  (cytosol)
   Genes: sbr:SY1_23010 or strn:SNAG_0903

Genes: pchi:PC41400_25605, jda:BW727_101318, bmur:ABE28_012430, erm:EYR00_04730, tap:GZ22_16175, and:GRQ40_04100, ssah:HSISS4_00894, ocn:CUC15_14390, stv:V470_01015, sbr:SY1_23010, strn:SNAG_0903